AGORA2 Escherichia coli KTE217: Drug metabolism
Organism: Escherichia coli KTE217
182 reactions and 4 genes.

reaction | equation | compartment | EC | gene rule | PMID
1HIBUP_S_GLCAASE: 1-hydroxy S-ibuprofen beta-glucuronidase | 1-hydroxy S-ibuprofen-glucuronide + H2O => 1-hydroxy S-ibuprofen + D-glucuronate + H+ | cytosol | - | 1181763.3.2455_56.peg | -
1HMDGLUC_GLCAASE: 1-OH-midazolam-glucuronide beta-glucuronidase | 1-OH-midazolam-glucuronide + H2O => 1-OH-midazolam + D-glucuronate | cytosol | - | 1181763.3.2455_56.peg | -
2HATVACIDGLUC_GLCAASE: 2-hydroxy-atorvastatin-acyl-glucuronide beta-glucuronidase | 2-hydroxy-atorvastatin-acyl-glucuronide + H2O => 2-hydroxy-atorvastatin-acid / ortho-hydroxy-atorvastatin acid + D-glucuronate + H+ | cytosol | - | 1181763.3.2455_56.peg | -
2HATVLACGLUC_GLCAASE: 2-hydroxy-atorvastatin-lactone-glucuronide beta-glucuronidase | 2-hydroxy-atorvastatin-lactone-glucuronide + H2O => 2-hydroxy-atorvastatin-lactone / ortho-hydroxy-atorvastatin lactone + D-glucuronate | cytosol | - | 1181763.3.2455_56.peg | -
2HIBUP_S_GLCAASE: 2-hydroxy-S-ibuprofen beta-glucuronidase | 2-hydroxy S-ibuprofen-glucuronide + H2O => 2-hydroxy-S-ibuprofen + D-glucuronate + H+ | cytosol | - | 1181763.3.2455_56.peg | -
2OH_CBZ_GLC_GLCAASE: 2-Hydroxy Carbamazepine Glucuronide beta-glucuronidase | 2-Hydroxy Carbamazepine Glucuronide + H2O => 2-Hydroxycarbamazepine + D-glucuronate | cytosol | - | 1181763.3.2455_56.peg | -
2OH_MTZ_GLC_GLCAASE: 2-Hydroxymetronidazole Glucuronide beta-glucuronidase | 2-Hydroxymetronidazole Glucuronide + H2O => 2-Hydroxymetronidazole + D-glucuronate | cytosol | - | 1181763.3.2455_56.peg | -
3HIBUP_S_GLCAASE: 3-hydroxy S-ibuprofen beta-glucuronidase | 3-hydroxy S-ibuprofen-glucuronide + H2O => 3-hydroxy S-ibuprofen + D-glucuronate + H+ | cytosol | - | 1181763.3.2455_56.peg | -
3OH_CBZ_GLC_GLCAASE: 3-Hydroxy Carbamazepine Glucuronide beta-glucuronidase | 3-Hydroxy Carbamazepine Glucuronide + H2O => 3-Hydroxycarbamazepine + D-glucuronate | cytosol | - | 1181763.3.2455_56.peg | -
3OH_DLOR_GLC_GLCAASE: 3-Hydroxydesloratadine Glucuronide beta-glucuronidase | 3-Hydroxydesloratadine Glucuronide + H2O => 3-Hydroxydesloratadine + D-glucuronate | cytosol | - | 1181763.3.2455_56.peg | -
3OH_MDEA_GLC_GLCAASE: 3-Hydroxy N-Desethylamiodarone Glucuronide (3-Hydroxy_MDEA_Glc) (M15) beta-glucuronidase | 3-Hydroxy N-Desethylamiodarone Glucuronide (3-Hydroxy_MDEA_Glc) (M15) + H2O => 3-Hydroxy N-Desethylamiodarone (3-Hydroxy_MDEA) (M8) + D-glucuronate | cytosol | - | 1181763.3.2455_56.peg | -
3OH_MXN_GLC_GLCAASE: 3-Hydroxymorphinan O-Glucuronide beta-glucuronidase | 3-Hydroxymorphinan O-Glucuronide + H2O => 3-Hydroxymorphinan + D-glucuronate | cytosol | - | 1181763.3.2455_56.peg | -
4DH_TPNO_1GLC_GLCAASE: 4-Dehydroxytempol 1-O-Glucuronide beta-glucuronidase | 4-Dehydroxytempol 1-O-Glucuronide + H2O => 4-Dehydroxytempol + D-glucuronate + H+ | cytosol | - | 1181763.3.2455_56.peg | -
4HMDGLUC_GLCAASE: 4-OH-midazolam-glucuronide beta-glucuronidase | 4-OH-midazolam-glucuronide + H2O => 4-OH-midazolam + D-glucuronate | cytosol | - | 1181763.3.2455_56.peg | -
4OH_DCF_GLC_GLCAASE: 4-Hydroxydiclofenac Glucuronide beta-glucuronidase | 4-Hydroxydiclofenac Glucuronide + H2O => 4-Hydroxydiclofenac + D-glucuronate + H+ | cytosol | - | 1181763.3.2455_56.peg | -
4OH_KP_GLC_GLCAASE: 4-Hydroxybenzyl Ketoprofen Glucuronide beta-glucuronidase | 4-Hydroxybenzyl Ketoprofen Glucuronide + H2O => 4-Hydroxybenzyl Ketoprofen + D-glucuronate + H+ | cytosol | - | 1181763.3.2455_56.peg | -
4OH_LEVOLE_GLC_GLCAASE: 4-Hydroxy Levamisole Glucuronide beta-glucuronidase | 4-Hydroxy Levamisole Glucuronide + H2O => 4-Hydroxy Levamisole (M1) + D-glucuronate | cytosol | - | 1181763.3.2455_56.peg | -
4OH_METH_GLC_GLCAASE: 4-Hydroxymethamphetamine Glucuronide beta-glucuronidase | 4-Hydroxymethamphetamine Glucuronide + H2O => 4-Hydroxymethamphetamine + D-glucuronate + H+ | cytosol | - | 1181763.3.2455_56.peg | -
4OH_PROPL_GLC_GLCAASE: 4-Hydroxypropranolol Glucuronide beta-glucuronidase | 4-Hydroxypropranolol Glucuronide + H2O => 4-Hydroxypropanolol + D-glucuronate | cytosol | - | 1181763.3.2455_56.peg | -
4OH_TRZ_GLC_GLCAASE: 4-Hydroxy Triazolam Glucuronide beta-glucuronidase | 4-Hydroxy Triazolam Glucuronide + H2O => 4-Hydroxytriazolam + D-glucuronate | cytosol | - | 1181763.3.2455_56.peg | -
4OH_VCZ_GLC_GLCAASE: 4-Hydroxyvoriconazole Glucuronide beta-glucuronidase | 4-Hydroxyvoriconazole Glucuronide + H2O => 4-Hydroxyvoriconazole + D-glucuronate + H+ | cytosol | - | 1181763.3.2455_56.peg | -
56DFURADH: Dihydrouracil Dehydrogenase (NADP) (5,6-dihydro-fluorouracil) | 5,6-Dihydro-5-fluorouracil + NADP+ <=> 5-Fluorouracil + H+ + NADPH | cytosol | - | 1181763.3.3034_36.peg | -
5OHFVSGLU_GLCAASE: 5-hydroxy-fluvastatin-glucuronide beta-glucuronidase | 5-hydroxy-fluvastatin-glucuronide + H2O => 5-hydroxy-fluvastatin + D-glucuronate | cytosol | - | 1181763.3.2455_56.peg | -
5OH_SULFP_GLC_GLCAASE: 5-Hydroxy-Sulfapyridine-O-Glucuronide beta-glucuronidase | 5-Hydroxy-Sulfapyridine-O-Glucuronide + H2O => 5-Hydroxy-Sulfapyridine + D-glucuronate + H+ | cytosol | - | 1181763.3.2455_56.peg | -
6BHGLZGLC_GLCAASE: 6-beta-OH-gliclazide-glucuronide beta-glucuronidase | 6-beta-OH-gliclazide-glucuronide + H2O => 6-beta-OH-gliclazide + D-glucuronate | cytosol | - | 1181763.3.2455_56.peg | -
6OHFVSGLU_GLCAASE: 6-hydroxy-fluvastatin-glucuronide beta-glucuronidase | 6-hydroxy-fluvastatin-glucuronide + H2O => 6-hydroxy-fluvastatin + D-glucuronate | cytosol | - | 1181763.3.2455_56.peg | -
7BHGLZ_GLCAASE: 7-beta-OH-gliclazide beta-glucuronidase | 7-beta-OH-gliclazide-glucuronide + H2O => 7-beta-OH-gliclazide + D-glucuronate | cytosol | - | 1181763.3.2455_56.peg | -
7OH_EFV_GLC_GLCAASE: 7-hydroxy-Efavirenz Glucuronide beta-glucuronidase | 7-hydroxy-Efavirenz Glucuronide + H2O => 7-hydroxy-Efavirenz + D-glucuronate + H+ | cytosol | - | 1181763.3.2455_56.peg | -
814DIOH_EFV_GLC_GLCAASE: 8 14-Dihydroxyefavirenz Glucuronide beta-glucuronidase | 8,14-Dihydroxyefavirenz Glucuronide + H2O => 8,14-Dihydroxyefavirenz + D-glucuronate + H+ | cytosol | - | 1181763.3.2455_56.peg | -
8OH_EFV_GLC_GLCAASE: 8-hydroxy-Efavirenz Glucuronide beta-glucuronidase | 8-hydroxy-Efavirenz Glucuronide + H2O => 8-hydroxy-Efavirenz + D-glucuronate + H+ | cytosol | - | 1181763.3.2455_56.peg | -
AC5ASAc: 5-aminosalicylic acid acetylation | 5-Aminosalicylic Acid (Mesalamine) + Acetyl-CoA => N-Acetyl-5-Aminosalicylic Acid + CoA | cytosol | - | 1181763.3.2352_48.peg | -
ACMPGLU_GLCAASE: Acetaminophen glucuronide beta-glucuronidase | Acetaminophen glucuronide + H2O => acetaminophen/ paracetamol + D-glucuronate | cytosol | - | 1181763.3.2455_56.peg | -
ACMP_GLC_GLCAASE: Acetaminophen Glucuronide beta-glucuronidase | Acetaminophen Glucuronide + H2O => acetaminophen/ paracetamol + D-glucuronate | cytosol | - | 1181763.3.2455_56.peg | -
AC_AMN_B_GLY_GLC_GLCAASE: Acetyl 4-Aminobenzoylglycine Glucuronide beta-glucuronidase | Acetyl 4-Aminobenzoylglycine Glucuronide + H2O => Acetyl 4-Aminobenzoylglycine + D-glucuronate | cytosol | - | 1181763.3.2455_56.peg | -
ALKP_R788epp: Glycerone Phosphate Phosphohydrolase (Fostamatinib), periplasmatic | O2 [periplasm] + R788 (Fostamatinib) [periplasm] => CO2 [periplasm] + H+ [cytosol] + phosphate [cytosol] + R406 [periplasm] | several | - | - | -
ALPZ_4OH_GLC_GLCAASE: 4-Hydroxyalprazolam Glucuronide beta-glucuronidase | 4-Hydroxyalprazolam Glucuronide + H2O => 4-Hydroxyalprazolam + D-glucuronate | cytosol | - | 1181763.3.2455_56.peg | -
ALPZ_AOH_GLC_GLCAASE: Alpha-Hydroxyalprazolam Glucuronide beta-glucuronidase | Alpha-Hydroxyalprazolam Glucuronide + H2O => Alpha-Hydroxyalprazolam + D-glucuronate | cytosol | - | 1181763.3.2455_56.peg | -
AM14_GLC_GLCAASE: Desmethylalfentanil Glucuronide (AM14 Glucuronide) beta-glucuronidase | Desmethylalfentanil Glucuronide (AM14 Glucuronide) + H2O => Desmethylalfentanil (AM14) + D-glucuronate + H+ | cytosol | - | 1181763.3.2455_56.peg | -
AM1CGLC_GLCAASE: AM1c-glucuronide (cyclosporine) beta-glucuronidase | AM1c-glucuronide (cyclosporine) + H2O => AM1c (cyclosporine) + D-glucuronate | cytosol | - | 1181763.3.2455_56.peg | -
AM5_GLC_GLCAASE: N-(4-Hydroxyphenyl)Propanamide Glucuronide (AM5 Glucuronide) beta-glucuronidase | N-(4-Hydroxyphenyl)Propanamide Glucuronide (AM5 Glucuronide) + H2O => N-(4-Hydroxyphenyl)Propanamide (AM5) + D-glucuronate + H+ | cytosol | - | 1181763.3.2455_56.peg | -
AM6_GLC_GLCAASE: Desmethylnoralfentanil Glucuronide (AM6 Glucuronide) beta-glucuronidase | Desmethylnoralfentanil Glucuronide (AM6 Glucuronide) + H2O => Desmethylnoralfentanil (AM6) + D-glucuronate + H+ | cytosol | - | 1181763.3.2455_56.peg | -
AMIO_C_GLC_GLCAASE: Carboxylamiodarone Glucuronide (M19) beta-glucuronidase | Carboxylamiodarone Glucuronide (M19) + H2O => Carboxylamiodarone (M12) + D-glucuronate + H+ | cytosol | - | 1181763.3.2455_56.peg | -
AMIO_GLC_GLCAASE: Amiodarone Glucuronide (M16) beta-glucuronidase | Amiodarone Glucuronide (M16) + H2O => Amiodarone + D-glucuronate + H+ | cytosol | - | 1181763.3.2455_56.peg | -
AMNTD_M6_GLC_GLCAASE: Amantadine M6 Glucuronide beta-glucuronidase | Amantadine M6 Glucuronide + H2O => Oxidation Product Of M3 M6 + D-glucuronate | cytosol | - | 1181763.3.2455_56.peg | -
AMN_B_GLY_GLC_GLCAASE: 4-Aminobenzoylglycine Glucuronide beta-glucuronidase | 4-Aminobenzoylglycine Glucuronide + H2O => 4-Aminobenzoylglycine + D-glucuronate | cytosol | - | 1181763.3.2455_56.peg | -
ATVACYLGLUC_GLCAASE: atorvastatin-acyl-glucuronide / G2 beta-glucuronidase | atorvastatin-acyl-glucuronide / G2 => atorvastatin-lactone + D-glucuronate | cytosol | - | 1181763.3.2455_56.peg | -
ATVETHGLUC_GLCAASE: atorvastatin-ether-glucuronide -G1 beta-glucuronidase | atorvastatin-ether-glucuronide -G1 + 2 H2O => atorvastatin-acid + 2 D-glucuronate | cytosol | - | 1181763.3.2455_56.peg | -
ATVLACGLUC_GLCAASE: atorvastatin-lactone-ether-glucuronide / G3 beta-glucuronidase | atorvastatin-lactone-ether-glucuronide / G3 + H2O => atorvastatin-lactone + D-glucuronate | cytosol | - | 1181763.3.2455_56.peg | -
BHPM_GLC_GLCAASE: Bis-(P-Hydroxy-Phenyl)-Pyridyl-2-Methane Glucuronide beta-glucuronidase | Bis-(P-Hydroxy-Phenyl)-Pyridyl-2-Methane Glucuronide + H2O => (Bis-(P-Hydroxyphenyl)-Pyridyl-2-Methane + D-glucuronate + H+ | cytosol | - | 1181763.3.2455_56.peg | -
BILR_M10_GLCAASE: BILR M10 beta-glucuronidase | BILR M10 + H2O => BILR 355 + D-glucuronate + H+ | cytosol | - | 1181763.3.2455_56.peg | -
BILR_M12_GLCAASE: BILR M12 beta-glucuronidase | BILR M12 + H2O => BILR M7 + D-glucuronate + H+ | cytosol | - | 1181763.3.2455_56.peg | -
BILR_M15_GLCAASE: BILR M15 beta-glucuronidase | BILR M15 + H2O => BILR M14 + D-glucuronate + H+ | cytosol | - | 1181763.3.2455_56.peg | -
BILR_M16_GLCAASE: BILR M16 beta-glucuronidase | BILR M16 + H2O => BILR 355 + D-glucuronate + H+ | cytosol | - | 1181763.3.2455_56.peg | -
BSN_GLC_GLCAASE: Bosentan Glucuronide beta-glucuronidase | Bosentan Glucuronide + H2O => Bosentan + D-glucuronate + H+ | cytosol | - | 1181763.3.2455_56.peg | -
BZ_GLC_GLCAASE: Benzoic Acid Glucuronide beta-glucuronidase | Benzoic Acid Glucuronide + H2O => benzoate + D-glucuronate + H+ | cytosol | - | 1181763.3.2455_56.peg | -
CARIBUP_S_GLCAASE: S-carboxy ibuprofen beta-glucuronidase | S-carboxy ibuprofen glucuronide + H2O => S-carboxy ibuprofen + D-glucuronate + H+ | cytosol | - | 1181763.3.2455_56.peg | -
CBZ_GLC_GLCAASE: Carbamazepine Glucuronide beta-glucuronidase | Carbamazepine Glucuronide + H2O => Carbamazepine + D-glucuronate | cytosol | - | 1181763.3.2455_56.peg | -
CCOuqpp: Cytochrome Cbb3 oxidase (Ubiquinol), periplasmatic | 4 H+ [cytosol] + 0.5 O2 [cytosol] + Ubiquinol-8 [cytosol] => H2O [cytosol] + 4 H+ [periplasm] + Ubiquinone-8 [cytosol] | several | - | - | -
CD6168_GLC_GLCAASE: CD6168 Glucuronide beta-glucuronidase | CD6168 Glucuronide + H2O => CD6168 + D-glucuronate + 2 H+ | cytosol | - | 1181763.3.2455_56.peg | -
CHLPHNCL_GLC_GLCAASE: Chloramphenicol 3-Glucuronide beta-glucuronidase | Chloramphenicol 3-Glucuronide + H2O => Chloramphenicol + D-glucuronate | cytosol | - | 1181763.3.2455_56.peg | -
CLCXB_C_GLC_GLCAASE: Carboxycelecoxib Glucuronide beta-glucuronidase | Carboxycelecoxib Glucuronide + H2O => Carboxycelecoxib + D-glucuronate + H+ | cytosol | - | 1181763.3.2455_56.peg | -
CLCXB_GLC_GLCAASE: Celecoxib Glucuronide beta-glucuronidase | Celecoxib Glucuronide + H2O => Celecoxib + D-glucuronate | cytosol | - | 1181763.3.2455_56.peg | -
CLOBI_GLC_GLCAASE: Clopidogrel Acyl-Beta-D-Glucuronide beta-glucuronidase | Clopidogrel Acyl-Beta-D-Glucuronide + H2O => Clopidogrel Carboxylic Acid + D-glucuronate | cytosol | - | 1181763.3.2455_56.peg | -
CVM1GLUC_GLCAASE: cerivastatin-M1-glucuronide beta-glucuronidase | cerivastatin-M1-glucuronide + H2O => cerivastatin-M1 + D-glucuronate | cytosol | - | 1181763.3.2455_56.peg | -
CVM23GLUC_GLCAASE: cerivastatin-M23-glucuronide beta-glucuronidase | cerivastatin-M23-glucuronide + H2O => cerivastatin-M23 + D-glucuronate | cytosol | - | 1181763.3.2455_56.peg | -
DAA_GLC_GLCAASE: Deaminated Amiodarone Glucuronide (M14) beta-glucuronidase | Deaminated Amiodarone Glucuronide (M14) + H2O => Deaminated Amiodarone (M5) + D-glucuronate | cytosol | - | 1181763.3.2455_56.peg | -
DCF_GLC_GLCAASE: Diclofenac Acyl Glucuronide beta-glucuronidase | Diclofenac Acyl Glucuronide + H2O => Diclofenac + D-glucuronate + H+ | cytosol | - | 1181763.3.2455_56.peg | -
DDEA_GLC_GLCAASE: Di-N-Desethylamiodarone Glucuronide Conjugate (DDEA_Glc) beta-glucuronidase | Di-N-Desethylamiodarone Glucuronide Conjugate (DDEA_Glc) + H2O => Di-N-Desethylamiodarone (DDEA) + D-glucuronate | cytosol | - | 1181763.3.2455_56.peg | -
DES_ASTZL_GLC_GLCAASE: Desmethylastemozole Glucuronide beta-glucuronidase | Desmethylastemozole Glucuronide + H2O => Desmethylastemizole + D-glucuronate | cytosol | - | 1181763.3.2455_56.peg | -
DIGOXIN_GLC_GLCAASE: Digoxin 16-Glucuronide beta-glucuronidase | Digoxin 16-Glucuronide + H2O => Digoxin + D-glucuronate + H+ | cytosol | - | 1181763.3.2455_56.peg | -
DLB_GLC_GLCAASE: Deleobuvir Glucuronide beta-glucuronidase | Deleobuvir Glucuronide + H2O => Deleobuvir + D-glucuronate + 2 H+ | cytosol | - | 1181763.3.2455_56.peg | -
DNPZ_M11_GLCAASE: Donepezil Metabolite M11 beta-glucuronidase | Donepezil Metabolite M11 + H2O => 6-O-Desmethyldonepezil + D-glucuronate | cytosol | - | 1181763.3.2455_56.peg | -
DNPZ_M12_GLCAASE: Donepezil Metabolite M12 beta-glucuronidase | Donepezil Metabolite M12 + H2O => 5-O-Desmethyl Donepezil + D-glucuronate | cytosol | - | 1181763.3.2455_56.peg | -
DNPZ_M13_GLCAASE: Donepezil Metabolite M13 beta-glucuronidase | Donepezil Metabolite M13 + H2O => Donepezil Metabolite M9 + D-glucuronate | cytosol | - | 1181763.3.2455_56.peg | -
DNPZ_M14_GLCAASE: Donepezil Metabolite M14 beta-glucuronidase | Donepezil Metabolite M14 + H2O => Donepezil Metabolite M9 + D-glucuronate | cytosol | - | 1181763.3.2455_56.peg | -
DOH_ETR_GLC_GLCAASE: Etravarine Dihydroxylated Glucuronide beta-glucuronidase | Etravarine Dihydroxylated Glucuronide + H2O => Etravarine Dihydroxylated (M4, M5, M6) + D-glucuronate + H+ | cytosol | - | 1181763.3.2455_56.peg | -
DOH_VCZ_GLC_GLCAASE: Dihydroxyvoriconazole Glucuronide beta-glucuronidase | Dihydroxyvoriconazole Glucuronide + H2O => Dihydroxyvoriconazole + D-glucuronate + H+ | cytosol | - | 1181763.3.2455_56.peg | -
DXO_GLC_GLCAASE: Dextrorphan O-Glucuronide beta-glucuronidase | Dextrorphan O-Glucuronide + H2O => Dextrorphan + D-glucuronate + H+ | cytosol | - | 1181763.3.2455_56.peg | -
EFV_GLC_GLCAASE: Efavirenz Glucuronide beta-glucuronidase | Efavirenz Glucuronide + H2O => Efavirenz + D-glucuronate + H+ | cytosol | - | 1181763.3.2455_56.peg | -
ELTR_GLC_GLCAASE: Eltrombopag Glucuronide (M2) beta-glucuronidase | Eltrombopag Glucuronide (M2) + H2O => Eltrombopag + D-glucuronate + H+ | cytosol | - | 1181763.3.2455_56.peg | -
ELTR_M4_GLCAASE: Eltrombopag M4 (Glucuronide Conjugate) beta-glucuronidase | Eltrombopag M4 (Glucuronide Conjugate) + H2O => D-glucuronate + H+ + Sb_Y (Intermediate Of M4) | cytosol | - | 1181763.3.2455_56.peg | -
ESTRADIOLGLC_GLCAASE: Estradiol-17-glucuronide beta-glucuronidase | 17beta-estradiol 3-glucosiduronic acid + H2O => Estradiol c + D-glucuronate + H+ | cytosol | - | 1181763.3.2455_56.peg | -
ESTRIOLGLC_GLCAASE: Estriol-16-glucuronide beta-glucuronidase | 16-Glucuronide-estriol + H2O => Estriol c + D-glucuronate + H+ | cytosol | - | 1181763.3.2455_56.peg | -
ESTRONEGLC_GLCAASE: Estrone-3-glucuronide beta-glucuronidase | estrone 3-glucosiduronic acid + H2O => Estrone cytosol + D-glucuronate + H+ | cytosol | - | 1181763.3.2455_56.peg | -
EZTMB_GLC_GLCAASE: Ezetimibe Glucuronide beta-glucuronidase | Ezetimibe Glucuronide + H2O => Ezetimibe + D-glucuronate | cytosol | - | 1181763.3.2455_56.peg | -
FCSND: Cytosine Deaminase (5-Fluorocytosine) | 5-Fluorocytosine + H2O + H+ => 5-Fluorouracil + Ammonium | cytosol | - | 1181763.3.1236.peg | -
FCSNDepp: Cytosine Deaminase (5-Fluorocytosine), periplasmatic | 5-Fluorocytosine + H2O + H+ => 5-Fluorouracil + Ammonium | periplasm | - | - | -
FVSGLUC_GLCAASE: fluvstatin-glucuronide beta-glucuronidase | fluvstatin-glucuronide + H2O => fluvastatin + D-glucuronate | cytosol | - | 1181763.3.2455_56.peg | -
FVSTETGLU_GLCAASE: des-isopropyl-dihydro-fluvastatin-tetranor-glucuronide beta-glucuronidase | des-isopropyl-dihydro-fluvastatin-tetranor-glucuronide + H2O => des-isopropyl-dihydro-fluvastatin-tetranor + D-glucuronate | cytosol | - | 1181763.3.2455_56.peg | -
GLTMN_GLC_GLCAASE: Galantamine Glucuronide beta-glucuronidase | Galantamine Glucuronide + H2O => D-glucuronate + Galantamine | cytosol | - | 1181763.3.2455_56.peg | -
GMFL_GLC_GLCAASE: Gemfibrozil 1-O-Beta-Glucuronide beta-glucuronidase | Gemfibrozil 1-O-Beta-Glucuronide + H2O => D-glucuronate + Gemfibrozil + H+ | cytosol | - | 1181763.3.2455_56.peg | -
GMFL_MIII_GLC_GLCAASE: M3 Glucuronide beta-glucuronidase | M3 Glucuronide + H2O => D-glucuronate + Gemfibrozil M3 (Benzoic Acid Metabolite) + H+ | cytosol | - | 1181763.3.2455_56.peg | -
GMFL_MII_GLC_GLCAASE: M2 Glucuronide beta-glucuronidase | M2 Glucuronide + H2O => D-glucuronate + Gemfibrozil M2 (Benzyl Alcohol Metabolite) + H+ | cytosol | - | 1181763.3.2455_56.peg | -
GMFL_MI_GLC_GLCAASE: M1 Glucuronide beta-glucuronidase | M1 Glucuronide + H2O => D-glucuronate + Gemfibrozil M1 (4-Ring Hydroxylated Metabolite) + H+ | cytosol | - | 1181763.3.2455_56.peg | -
GTACMP_GLCAASE: glucuronide-thiomethyl-acetaminophen conjugate beta-glucuronidase | glucuronide-thiomethyl-acetaminophen conjugate + H2O => D-glucuronate + thiomethyl-conjugate-acetaminophen | cytosol | - | 1181763.3.2455_56.peg | -
HKtpp: H+/K+ Gastric/Non-Gastric P-ATPase And ABC ATPase, periplasmatic | ATP [cytosol] + H2O [cytosol] + potassium [periplasm] => ADP [cytosol] + H+ [periplasm] + potassium [cytosol] + phosphate [cytosol] | several | 3.6.3.10, 3.6.3.12 | - | -
HST_37_DIGLC_GLCAASE: Hesperetin 3 7-Diglucuronide beta-glucuronidase | H2O + Hesperetin 3,7-Diglucuronide => D-glucuronate + Hesperetin 7-O-Glucuronide (Aglycone Of Hesperidin) | cytosol | - | 1181763.3.2455_56.peg | -
HST_7_GLC_GLCAASE: Hesperetin 7-O-Glucuronide (Aglycone Of Hesperidin) beta-glucuronidase | H2O + Hesperetin 7-O-Glucuronide (Aglycone Of Hesperidin) => D-glucuronate + Hesperetin | cytosol | - | 1181763.3.2455_56.peg | -
HST_37_DIGLC_GLCAASE2: Hesperetin 3 7-Diglucuronide beta-glucuronidase | H2O + Hesperetin 3,7-Diglucuronide => D-glucuronate + Hesperetin 3-O-Glucuronide (Aglycone Of Hesperidin) | cytosol | - | 1181763.3.2455_56.peg | -
HST_3_GLC_GLCAASE: Hesperetin 3-O-Glucuronide (Aglycone Of Hesperidin) beta-glucuronidase | H2O + Hesperetin 3-O-Glucuronide (Aglycone Of Hesperidin) => D-glucuronate + Hesperetin | cytosol | - | 1181763.3.2455_56.peg | -
HST_3GLC_7S_GLCAASE: Hesperetin 3-O-Glucuronide 7-Sulfate beta-glucuronidase | H2O + Hesperetin 3-O-Glucuronide 7-Sulfate => D-glucuronate + H+ + Hesperetin 7-O-Sulfate | cytosol | - | 1181763.3.2455_56.peg | -
HST_7GLC_3S_GLCAASE: Hesperetin 7-O-Glucuronide 3-Sulfate beta-glucuronidase | H2O + Hesperetin 7-O-Glucuronide 3-Sulfate => D-glucuronate + H+ + Hesperetin 3-O-Sulfate | cytosol | - | 1181763.3.2455_56.peg | -
IBUPGLUC_GLCAASE: ibuprofen acyl glucuronide beta-glucuronidase | H2O + ibuprofen acyl glucuronide => D-glucuronate + H+ + ibuprofen-S | cytosol | - | 1181763.3.2455_56.peg | -
IMN_GLC_GLCAASE: Indomethacin Glucuronide beta-glucuronidase | H2O + Indomethacin Glucuronide => D-glucuronate + H+ + Indomethacin | cytosol | - | 1181763.3.2455_56.peg | -
INV_M1_GLCAASE: Indanyl Glucuronide M1 beta-glucuronidase | H2O + Indanyl Glucuronide M1 => D-glucuronate + H+ + Indinavir | cytosol | - | 1181763.3.2455_56.peg | -
ISNZDAc: 5-aminosalicylic acid acetylation | Acetyl-CoA + Isoniazid <=> N-Acetylisoniazid + CoA | cytosol | - | 1181763.3.2352_48.peg | -
ISOSORBIDE_5MN_GLC_GLCAASE: Isosorbide 5-Mononitrate 2-Beta-D-Glucuronide beta-glucuronidase | H2O + Isosorbide 5-Mononitrate 2-Beta-D-Glucuronide => D-glucuronate + Isosorbide 5-Mononitrate | cytosol | - | 1181763.3.2455_56.peg | -
KPROFEN_GLC_GLCAASE: Ketoprofen Glucuronide beta-glucuronidase | H2O + Ketoprofen Glucuronide => D-glucuronate + H+ + Ketoprofen (2-(3-Benzoylphenyl)Propionic Acid) | cytosol | - | 1181763.3.2455_56.peg | -
LSTN1GLUC_GLCAASE: Losartan-N1-glucuronide beta-glucuronidase | H2O + Losartan-N1-glucuronide => D-glucuronate + H+ + Losartan | cytosol | - | 1181763.3.2455_56.peg | -
LSTNM4_GLCAASE: Losartan-M4 (glucuronide derivative) beta-glucuronidase | H2O + Losartan-M4 (glucuronide derivative) => D-glucuronate + H+ + Losartan-E3174/ losartan-M6 | cytosol | - | 1181763.3.2455_56.peg | -
LSTNM7_GLCAASE: Losartan-N2-glucuronide / Losartan-M7 beta-glucuronidase | H2O + Losartan-N2-glucuronide / Losartan-M7 => D-glucuronate + H+ + Losartan | cytosol | - | 1181763.3.2455_56.peg | -
MDZGLC_GLCAASE: Midazolam-glucuronide beta-glucuronidase | H2O + Midazolam-Glucuronide => D-glucuronate + H+ + Midazolam | cytosol | - | 1181763.3.2455_56.peg | -
MDZ_GLC_GLCAASE: Midazolam Glucuronide beta-glucuronidase | H2O + Midazolam Glucuronide => D-glucuronate + Midazolam | cytosol | - | 1181763.3.2455_56.peg | -
MISO_GLC_GLCAASE: Misonidazole Glucuronide beta-glucuronidase | H2O + Misonidazole Glucuronide => D-glucuronate + Misonidazole | cytosol | - | 1181763.3.2455_56.peg | -
MRPHN_3GLC_GLCAASE: Morphine 3-Glucuronide beta-glucuronidase | H2O + Morphine 3-Glucuronide => D-glucuronate + H+ + Morphine | cytosol | - | 1181763.3.2455_56.peg | -
MRPHN_6GLC_GLCAASE: Morphine 6-Glucuronide beta-glucuronidase | H2O + Morphine 6-Glucuronide => D-glucuronate + H+ + Morphine | cytosol | - | 1181763.3.2455_56.peg | -
MTZ_GLC_GLCAASE: Metronidazole Beta-D-Glucuronide beta-glucuronidase | H2O + Metronidazole Beta-D-Glucuronide => D-glucuronate + Metronidazole | cytosol | - | 1181763.3.2455_56.peg | -
NSLDP_M5_GLC_GLCAASE: Nisoldipine (M5) Glucuronide beta-glucuronidase | H2O + Nisoldipine (M5) Glucuronide => D-glucuronate + H+ + Nisoldipine (M5) | cytosol | - | 1181763.3.2455_56.peg | -
NVERP_GLC_GLCAASE: Norverapamil Glucuronide beta-glucuronidase | H2O + H+ + Norverapamil Glucuronide => D-glucuronate + Norverapamil | cytosol | - | 1181763.3.2455_56.peg | -
NVERPtepp: beta-glucuronidase reaction product export Norverapamil, periplasmatic | Norverapamil [cytosol] => Norverapamil [periplasm] | several | - | - | -
N_OH_PHTN_GLC_GLCAASE: N-Hydroxylated Phenacetin Glucuronide beta-glucuronidase | N-Hydroxylated Phenacetin Glucuronide + H2O => N-Hydroxylated Phenacetin + D-glucuronate | cytosol | - | 1181763.3.2455_56.peg | -
ODSM_EGLTMN_GLC_GLCAASE: O-Desmethylepigalantamine Glucuronide beta-glucuronidase | H2O + O-Desmethylepigalantamine Glucuronide => D-glucuronate + O-Desmethylepigalantamine | cytosol | - | 1181763.3.2455_56.peg | -
ODSM_GLTMN_GLC_GLCAASE: O-Desmethylgalantamine Glucuronide beta-glucuronidase | H2O + O-Desmethylgalantamine Glucuronide => D-glucuronate + O-Desmethylgalantamine | cytosol | - | 1181763.3.2455_56.peg | -
OH_ETR_GLC_GLCAASE: Etravarine Monohydroxylated Glucuronide (M7) beta-glucuronidase | H2O + Etravarine Monohydroxylated Glucuronide (M7) => D-glucuronate + H+ + Etravarine Monohydroxylated (M1, M2, M3) | cytosol | - | 1181763.3.2455_56.peg | -
OH_PBL_GLC_GLCAASE: Phenobarbital O-Glucuronide beta-glucuronidase | H2O + Phenobarbital O-Glucuronide => D-glucuronate + P-Hydroxyphenobarbital | cytosol | - | 1181763.3.2455_56.peg | -
PHPPA_GLC_GLCAASE: 3-(3-Hydroxyphenyl)Propionate Glucuronide beta-glucuronidase | H2O + 3-(3-Hydroxyphenyl)Propionate Glucuronide => D-glucuronate + p-hydroxyphenylpropionic acid | cytosol | - | 1181763.3.2455_56.peg | -
PHTN_GLC_GLCAASE: Phenacetin Glucuronide beta-glucuronidase | H2O + Phenacetin Glucuronide => N-Hydroxylated Phenacetin + D-glucuronate | cytosol | - | 1181763.3.2455_56.peg | -
PROB_GLC_GLCAASE: Probenecid Acyl Beta-D-Glucuronide beta-glucuronidase | H2O + Probenecid Acyl Beta-D-Glucuronide => D-glucuronate + H+ + Probenecid | cytosol | - | 1181763.3.2455_56.peg | -
PRONT_GLC_GLCAASE: Prontosil Glucuronide beta-glucuronidase | H2O + Prontosil Glucuronide => D-glucuronate + Prontosil | cytosol | - | 1181763.3.2455_56.peg | -
PROPL_GLC_GLCAASE: Propranolol Glucuronide beta-glucuronidase | H2O + Propranolol Glucuronide => D-glucuronate + Propranolol | cytosol | - | 1181763.3.2455_56.peg | -
PRX_MII_GLC_GLCAASE: Paroxetine Mii Glucuronide beta-glucuronidase | H2O + Paroxetine Mii Glucuronide => D-glucuronate + H+ + Paroxetine Mii | cytosol | - | 1181763.3.2455_56.peg | -
PRX_MI_GLC_GLCAASE: Paroxetine Mi Glucuronide beta-glucuronidase | H2O + Paroxetine Mi Glucuronide => D-glucuronate + H+ + Paroxetine Mi | cytosol | - | 1181763.3.2455_56.peg | -
PTVSTGLUC_GLCAASE: pitavastatin-glucuronide beta-glucuronidase | 2 H2O + pitavastatin-glucuronide => 2 D-glucuronate + 2 H+ + pitavastatin | cytosol | - | 1181763.3.2455_56.peg | -
PVSGLUC_GLCAASE: pravastatin glucuronide beta-glucuronidase | H2O + pravastatin glucuronide => D-glucuronate + pravastatin | cytosol | - | 1181763.3.2455_56.peg | -
R406_GLC_GLCAASE: Lactam N-Glucuronide Of R406 beta-glucuronidase | H2O + Lactam N-Glucuronide Of R406 => D-glucuronate + H+ + R406 | cytosol | - | 1181763.3.2455_56.peg | -
R529_GLC_GLCAASE: Glucuronide R529 beta-glucuronidase | H2O + Glucuronide R529 => D-glucuronate + H+ + R529 | cytosol | - | 1181763.3.2455_56.peg | -
REGFNB_GLC_GLCAASE: Regorafenib-glucuronide beta-glucuronidase | H2O + regorafenib-N-ß-glucuronide => D-glucuronate + H+ + Regorafenib | cytosol | - | 1181763.3.2455_56.peg | -
REP_GLC_GLCAASE: Repaglinide Acyl-Beta-D-Glucuronide beta-glucuronidase | H2O + Repaglinide Acyl-Beta-D-Glucuronide => D-glucuronate + H+ + Repaglinide | cytosol | - | 1181763.3.2455_56.peg | -
RPN_104557_CB_GLC_GLCAASE: SKF 104557 Carbamyl Glucuronide beta-glucuronidase | H2O + SKF 104557 Carbamyl Glucuronide => CO2 + D-glucuronate + H+ + SKF 104557 (N-Despropyl Ropinirole) | cytosol | - | 1181763.3.2455_56.peg | -
RPN_96990_GLC_GLCAASE: SKF 96990 Glucuronide beta-glucuronidase | H2O + SKF 96990 Glucuronide => D-glucuronate + SKF 96990 | cytosol | - | 1181763.3.2455_56.peg | -
RPN_OH_GLC_GLCAASE: SKF 89124 Glucuronide beta-glucuronidase | H2O + SKF 89124 Glucuronide => D-glucuronate + Hydroxy Ropinirole | cytosol | - | 1181763.3.2455_56.peg | -
RSVGLUC_GLCAASE: rosuvastatin-glucuronide beta-glucuronidase | 2 H2O + rosuvastatin-glucuronide => 2 D-glucuronate + 2 H+ + rosuvastatin | cytosol | - | 1181763.3.2455_56.peg | -
R_6OH_WARF_GLC_GLCAASE: R-6-Hydroxywarfarin Glucuronate beta-glucuronidase | R-6-Hydroxywarfarin Glucuronate + H2O => R-6-Hydroxywarfarin + D-glucuronate + 2 H+ | cytosol | - | 1181763.3.2455_56.peg | -
R_7OH_WARF_GLC_GLCAASE: R-7-Hydroxy Warfarin Glucuronate beta-glucuronidase | R-7-Hydroxy Warfarin Glucuronate + H2O => R-7-Hydroxywarfarin + D-glucuronate + 2 H+ | cytosol | - | 1181763.3.2455_56.peg | -
R_8OH_WARF_GLC_GLCAASE: R-8-Hydroxywarfarin Glucuronate beta-glucuronidase | R-8-Hydroxywarfarin Glucuronate + H2O => R-8-Hydroxywarfarin + D-glucuronate + 2 H+ | cytosol | - | 1181763.3.2455_56.peg | -
SCH_488128_GLCAASE: SCH 488128 beta-glucuronidase | H2O + SCH 488128 => Ezetimibe + D-glucuronate | cytosol | - | 1181763.3.2455_56.peg | -
SCH_57871_GLC_GLCAASE: SCH 57871 Glucuronide beta-glucuronidase | H2O + SCH 57871 Glucuronide => D-glucuronate + SCH 57871 | cytosol | - | 1181763.3.2455_56.peg | -
SELRdmqpp: Selenate reductase (2-demethylmenaquinone), periplasmatic | 2-Demethylmenaquinol 8 [cytosol] + selenate [periplasm] => 2-Demethylmenaquinone 8 [cytosol] + H2O [periplasm] + selenite [periplasm] | several | - | - | -
SELRmqpp: Selenate reductase (Menaquinol), periplasmatic | Menaquinol 8 [cytosol] + selenate [periplasm] => H2O [periplasm] + Menaquinone 8 [cytosol] + selenite [periplasm] | several | - | - | -
SFND_1689_GLC_GLCAASE: Nw 1689 Acyl Glucuronide beta-glucuronidase | H2O + Nw 1689 Acyl Glucuronide => D-glucuronate + H+ + Nw 1689 (N-Dealkylated Safinamide) | cytosol | - | 1181763.3.2455_56.peg | -
SFTZ_GLC_GLCAASE: Sulfathiazole Glucuronide beta-glucuronidase | H2O + Sulfathiazole Glucuronide => D-glucuronate + Sulfathiazole | cytosol | - | 1181763.3.2455_56.peg | -
SIMVGLUC_GLCAASE: simvastatin-acyl-glucuronide beta-glucuronidase | H2O + simvastatin-acyl-glucuronide => D-glucuronate + H+ + simvastatin dihydroxy acid form | cytosol | - | 1181763.3.2455_56.peg | -
SMAP_GLC_GLCAASE: 2-Sulfamoylacetylphenol Glucuronide beta-glucuronidase | H2O + 2-Sulfamoylacetylphenol Glucuronide => D-glucuronate + H+ + 2-Sulfamoylacetylphenol | cytosol | - | 1181763.3.2455_56.peg | -
SN38G_GLCAASE: SN38 glucuronide beta-glucuronidase | H2O + SN38 glucuronide => D-glucuronate + H+ + SN-38 | cytosol | - | 1181763.3.2455_56.peg | -
SPZ_GLC_GLCAASE: Sulfinpyrazone Glucuronide beta-glucuronidase | H2O + Sulfinpyrazone Glucuronide => D-glucuronate + Sulfinpyrazone | cytosol | - | 1181763.3.2455_56.peg | -
SPZ_SFN_GLC_GLCAASE: Sulfinpyrazone Sulfone Glucuronide beta-glucuronidase | H2O + Sulfinpyrazone Sulfone Glucuronide => D-glucuronate + Sulfinpyrazone Sulfone | cytosol | - | 1181763.3.2455_56.peg | -
STG_M3_GLCAASE: Sitagliptin M3 (Ether Glucuronide Conjugate Of A Hydroxylated Derivative) beta-glucuronidase | H2O + Sitagliptin M3 (Ether Glucuronide Conjugate Of A Hydroxylated Derivative) => D-glucuronate + Sitagliptin | cytosol | - | 1181763.3.2455_56.peg | -
STG_M4_GLCAASE: Sitagliptin M4 (N-Carbomyl Glucuronide Conjugate) beta-glucuronidase | H2O + H+ + Sitagliptin M4 (N-Carbomyl Glucuronide Conjugate) => CO2 + D-glucuronate + Sitagliptin | cytosol | - | 1181763.3.2455_56.peg | -
S_4OH_WARF_GLC_GLCAASE: S-4-Hydroxywarfarin Glucuronate beta-glucuronidase | S-4-Hydroxywarfarin Glucuronate + H2O => S-4-Hydroxywarfarin + D-glucuronate + 2 H+ | cytosol | - | 1181763.3.2455_56.peg | -
S_6OH_WARF_GLC_GLCAASE: S-6-Hydroxywarfarin Glucuronate beta-glucuronidase | S-6-Hydroxywarfarin Glucuronate + H2O => S-6-Hydroxywarfarin + D-glucuronate + 2 H+ | cytosol | - | 1181763.3.2455_56.peg | -
TAT_GLCAASE: N-(2-Methyl-3-Chlorophenyl)-Anthranilic Acid beta-glucuronidase | H2O + N-(2-Methyl-3-Chlorophenyl)-Anthranilic Acid => D-glucuronate + H+ + Tolfenamic Acid | cytosol | - | 1181763.3.2455_56.peg | -
TGZ_GLC_GLCAASE: Troglitazone Glucuronide beta-glucuronidase | H2O + Troglitazone Glucuronide => D-glucuronate + Troglitazone | cytosol | - | 1181763.3.2455_56.peg | -
THD2pp: NAD(P) transhydrogenase, periplasmatic | 2 H+ [periplasm] + NADH [cytosol] + NADP+ [cytosol] => 2 H+ [cytosol] + NAD+ [cytosol] + NADPH [cytosol] | several | 1.6.1.1 | - | -
TLF_A_M1_GLCAASE: N-(2-Hydroxymethyl-3-Chlorophenyl)-Anthranilic Acid beta-glucuronidase | H2O + N-(2-Hydroxymethyl-3-Chlorophenyl)-Anthranilic Acid => D-glucuronate + H+ + Tolfenamic Acid 2 | cytosol | - | 1181763.3.2455_56.peg | -
TLF_A_M2_GLCAASE: N-(2-Hydroxymethyl-3-Chloro-4-Hydroxyphenyl)-Anthranilic Acid beta-glucuronidase | H2O + N-(2-Hydroxymethyl-3-Chloro-4-Hydroxyphenyl)-Anthranilic Acid => D-glucuronate + H+ + Tolfenamic Acid 2A | cytosol | - | 1181763.3.2455_56.peg | -
TLF_A_M3_GLCAASE: N-(2-Formyl-3-Chlorophenyl) Anthranilic Acid beta-glucuronidase | H2O + N-(2-Formyl-3-Chlorophenyl) Anthranilic Acid => D-glucuronate + H+ + Tolfenamic Acid 3 | cytosol | - | 1181763.3.2455_56.peg | -
TLF_A_M4A_GLCAASE: Tolfenamic Acid M4A beta-glucuronidase | H2O + Tolfenamic Acid M4A => D-glucuronate + H+ + Tolfenamic Acid 1A | cytosol | - | 1181763.3.2455_56.peg | -
TLF_A_M4_GLCAASE: N-(2-Methyl-3- Chloro-4-Hydroxyphenyl)-Anthranilic Acid beta-glucuronidase | H2O + N-(2-Methyl-3- Chloro-4-Hydroxyphenyl)-Anthranilic Acid => D-glucuronate + H+ + Tolfenamic Acid 1A | cytosol | - | 1181763.3.2455_56.peg | -
TLF_A_M5A_GLCAASE: Tolfenamic Acid M5A beta-glucuronidase | H2O + Tolfenamic Acid M5A => D-glucuronate + Tolfenamic Acid 1B | cytosol | - | 1181763.3.2455_56.peg | -
TLF_A_M5B_GLCAASE: Tolfenamic Acid M5B beta-glucuronidase | H2O + Tolfenamic Acid M5B => D-glucuronate + N-(2-Methyl-3-Chloro-5-Hydroxyphenyl)-Anthranilic Acid | cytosol | - | 1181763.3.2455_56.peg | -
TLF_A_M5_GLCAASE: N-(2-Methyl-3-Chloro-5-Hydroxyphenyl)-Anthranilic Acid beta-glucuronidase | H2O + N-(2-Methyl-3-Chloro-5-Hydroxyphenyl)-Anthranilic Acid => D-glucuronate + H+ + Tolfenamic Acid 1B | cytosol | - | 1181763.3.2455_56.peg | -
TLF_A_M6_GLCAASE: N-(2-Carboxy-3-Chlorophenyl)-Anthranilic Acid beta-glucuronidase | H2O + N-(2-Carboxy-3-Chlorophenyl)-Anthranilic Acid => D-glucuronate + H+ + Tolfenamic Acid 4 | cytosol | - | 1181763.3.2455_56.peg | -
TLF_A_M9_GLCAASE: N-(2-Methyl-3-Chloro-4-Metoxyphenyl)-Anthranilic Acid beta-glucuronidase | H2O + N-(2-Methyl-3-Chloro-4-Metoxyphenyl)-Anthranilic Acid => D-glucuronate + H+ + Tolfenamic Acid 1X | cytosol | - | 1181763.3.2455_56.peg | -
TLMS_GLC_GLCAASE: Telmisartan Glucuronide beta-glucuronidase | H2O + Telmisartan Glucuronide => D-glucuronate + H+ + Telmisartan | cytosol | - | 1181763.3.2455_56.peg | -
TOLCP_AC_GLC_GLCAASE: Tolcapone N-Acetyl Amino Glucuronide beta-glucuronidase | H2O + Tolcapone N-Acetyl Amino Glucuronide => D-glucuronate + Tolcapone N-Acetyl Amino Metabolite | cytosol | - | 1181763.3.2455_56.peg | -
TOLCP_AM_GLC_GLCAASE: Tolcapone Amine Glucuronide beta-glucuronidase | H2O + Tolcapone Amine Glucuronide => D-glucuronate + Tolcapone Amine Derivative | cytosol | - | 1181763.3.2455_56.peg | -
TOLCP_GLC_GLCAASE: Tolcapone 3-Beta-D-Glucuronide beta-glucuronidase | H2O + Tolcapone 3-Beta-D-Glucuronide => D-glucuronate + Tolcapone | cytosol | - | 1181763.3.2455_56.peg | -
TPNO_1GLC_4G_GLCAASE: Tempol 1-O-Glucuronide And 4-O-Glucoside beta-glucuronidase | H2O + Tempol 1-O-Glucuronide And 4-O-Glucoside => D-glucuronate + H+ + Tempol 4-O-Glucoside | cytosol | - | 1181763.3.2455_56.peg | -
TPNO_4GLC_GLCAASE: Tempol 4-O-Glucuronide beta-glucuronidase | H2O + Tempol 4-O-Glucuronide => D-glucuronate + H+ + Tempol Hydroxylamine | cytosol | - | 1181763.3.2455_56.peg | -
TSACMGLUC_GLCAASE: thiomethyl-sulphoxide-acetaminophen-glucuronide beta-glucuronidase | H2O + thiomethyl-sulphoxide-acetaminophen-glucuronide => D-glucuronate + thiomethyl-sulphoxide-conjugate-acetaminophen | cytosol | - | 1181763.3.2455_56.peg | -
ELTR_M3_GLCAASE: Eltrombopag M3 (Glucuronide Conjugate) beta-glucuronidase | 2 S-Adenosyl-L-homocysteine + Eltrombopag M3 (Glucuronide Conjugate) + 4 H+ + 2 NADH => 2 S-Adenosyl-L-methionine + D-glucuronate + 2 NAD+ + Sb-611855 (Intermediate Of M3) | cytosol | - | 1181763.3.2455_56.peg | -
GLC3MEACP_GLCAASE: glucuronide-conjugate of 3-methoxy-acetaminophen beta-glucuronidase | S-Adenosyl-L-methionine + glucuronide-conjugate of 3-methoxy-acetaminophen + H2O => 3-methoxy-acetaminophen + S-Adenosyl-L-homocysteine + D-glucuronate + H+ | cytosol | - | 1181763.3.2455_56.peg | -